One subsystem of SRR9220105.asm1 (Gibbons-Lab/2021_microbiome_course_data), a genome-scale metabolic model of an organism or community that the file does not name: 9 reactions and 2 genes.
The model file names no subsystems; reactions are grouped by the subsystem or pathway that their identifiers have in BiGG, VMH, KEGG or MetaCyc, so a group may be only a fragment of its pathway.

- Flavin adenine dinucleotide oxidized + H2O + D Valine + 2 H+ -> 3-Methyl-2-oxobutanoate + Flavin adenine dinucleotide reduced + Ammonium in the cytosol. D Amino acid dehydrogenase  val D, encoded by k141_401_512.
- D-Arginine + Flavin adenine dinucleotide oxidized + H2O -> 2-Oxoarginine + Flavin adenine dinucleotide reduced + Ammonium in the cytosol. D Amino acid dehydrogenase  arg D, encoded by k141_401_512.
- Flavin adenine dinucleotide oxidized + H2O + D-Ornithine -> 5-Amino-2-oxopentanoate + Flavin adenine dinucleotide reduced + Ammonium in the cytosol. D Amino acid dehydrogenase  orn D, encoded by k141_401_512.
- Flavin adenine dinucleotide oxidized + D-Proline -> 1-Pyrroline-2-carboxylate + Flavin adenine dinucleotide reduced in the cytosol. D Amino acid dehydrogenase  pro D, encoded by k141_401_512.
- 1-Pyrroline-2-carboxylate + 2 H+ + Nicotinamide adenine dinucleotide phosphate - reduced -> Nicotinamide adenine dinucleotide phosphate + L-Proline in the cytosol. Delta1 piperideine 2 carboxylate reductase, no gene assigned.
- Flavin adenine dinucleotide oxidized + H2O + D-Serine -> Flavin adenine dinucleotide reduced + Hydroxypyruvate + Ammonium in the cytosol. D Amino acid dehydrogenase  ser D, encoded by k141_401_512.
- L-Cysteine <-> D-Cysteine in the cytosol. Cysteine racemase, encoded by k141_276_229.
- L-Methionine <-> D-Methionine in the cytosol. Methionine racemase, encoded by k141_276_229.
- Flavin adenine dinucleotide oxidized + H2O + D-Methionine -> 2-keto-4-methylthiobutyrate + Flavin adenine dinucleotide reduced + Ammonium in the cytosol. D Amino acid dehydrogenase  D met, encoded by k141_401_512.

Subsystem: Alternate Carbon and Nitrogen source, D Amino acids Metabolism